ZS_bin_12_pep (JianfengLiu1/Biohydrogen_GEMs_iMeta): Arginine and proline metabolism
Organism: an organism or community that the file does not name
27 reactions and 22 genes.
The model file names no subsystems; reactions are grouped by the subsystem or pathway that their identifiers have in BiGG, VMH, KEGG or MetaCyc, so a group may be only a fragment of its pathway.

- 4-Aminobutanoate + 2-Oxoglutarate → L-Glutamate + Succinic semialdehyde in the cytosol. 4-aminobutyrate transaminase (EC 2.6.1.19), encoded by ZS_bin_12_GM001212.
- Acetyl-CoA + L-Glutamate → N-Acetyl-L-glutamate + CoA + H+ in the cytosol. N-acetylglutamate synthase (EC 2.3.1.1), encoded by ZS_bin_12_GM000355 or ZS_bin_12_GM001046.
- N-Acetyl-L-glutamate + ATP → N-Acetyl-L-glutamyl 5-phosphate + ADP in the cytosol. Acetylglutamate kinase (EC 2.7.2.8), encoded by ZS_bin_12_GM000049.
- N-Acetyl-L-glutamate 5-semialdehyde + NADP+ + Phosphate ⇌ N-Acetyl-L-glutamyl 5-phosphate + H+ + NADPH in the cytosol. N-acetyl-g-glutamyl-phosphate reductase (EC 1.2.1.38), encoded by ZS_bin_12_GM000994.
- N2-Acetyl-L-ornithine + 2-Oxoglutarate ⇌ N-Acetyl-L-glutamate 5-semialdehyde + L-Glutamate in the cytosol. Acetylornithine transaminase (EC 2.6.1.11), encoded by ZS_bin_12_GM000048 or ZS_bin_12_GM001212.
- N-Acetyl-L-glutamate 5-semialdehyde + H2O → Acetate + L-Glutamate 5-semialdehyde in the cytosol. N-acetylornithine deacetylase, encoded by ZS_bin_12_GM001584.
- L-Glutamate 5-semialdehyde → 1-Pyrroline-5-carboxylate + H2O + H+ in the cytosol. L-glutamate 5-semialdehyde dehydratase (spontaneous), spontaneous (no gene).
- 1-Pyrroline-5-carboxylate + 2 H+ + NADPH → NADP+ + L-Proline in the cytosol. Pyrroline-5-carboxylate reductase (EC 1.5.1.2), encoded by ZS_bin_12_GM000269.
- 1-Pyrroline-5-carboxylate + 2 H+ + NADH → NAD+ + L-Proline in the cytosol. Pyrroline-5-carboxylate reductase(nadh) (EC 1.5.1.2, 1.5.99.8), encoded by ZS_bin_12_GM000269.
- 2-Oxoglutarate + Ornithine ⇌ L-Glutamate 5-semialdehyde + L-Glutamate in the cytosol. Ornithine transaminase (EC 2.6.1.13), encoded by ZS_bin_12_GM000048.
- ATP + L-Glutamate → ADP + L-Glutamate 5-phosphate in the cytosol. Glutamate 5-kinase (EC 2.7.2.11), encoded by ZS_bin_12_GM001394.
- L-Glutamate 5-phosphate + H+ + NADPH → L-Glutamate 5-semialdehyde + NADP+ + Phosphate in the cytosol. Glutamate-5-semialdehyde dehydrogenase (EC 1.2.1.41), encoded by ZS_bin_12_GM001395.
- H2O + NAD+ + Succinic semialdehyde → 2 H+ + NADH + Succinate in the cytosol. Succinate-semialdehyde dehydrogenase (NAD) (EC 1.2.1.16, 1.2.1.24), encoded by ZS_bin_12_GM000772.
- N2-Acetyl-L-ornithine + H2O → Acetate + Ornithine in the cytosol. Acetylornithine deacetylase (EC 3.5.1.14, 3.5.1.16), encoded by ZS_bin_12_GM001584.
- Carbamoyl phosphate + Ornithine ⇌ L-Citrulline + H+ + Phosphate in the cytosol. Ornithine carbamoyltransferase (EC 2.1.3.3), encoded by ZS_bin_12_GM000665.
- L-Aspartate + ATP + L-Citrulline → AMP + N(omega)-(L-Arginino)succinate + H+ + Diphosphate in the cytosol. Argininosuccinate synthase (EC 6.3.4.5), encoded by ZS_bin_12_GM000666.
- N(omega)-(L-Arginino)succinate ⇌ L-Arginine + Fumarate in the cytosol. Argininosuccinate lyase (EC 4.3.2.1), encoded by ZS_bin_12_GM000796.
- S-Adenosyl-L-methionine + H+ → S-Adenosylmethioninamine + CO2 in the cytosol. Adenosylmethionine decarboxylase (EC 4.1.1.50), no gene assigned.
- S-Adenosylmethioninamine + Putrescine → 5-Methylthioadenosine + H+ + Spermidine in the cytosol. Spermidine synthase (EC 2.5.1.16), no gene assigned.
- 5-Methylthioadenosine + Phosphate → 5-Methylthio-5-deoxy-D-ribose 1-phosphate + Adenine in the cytosol. 5  methylthioadenosine phosphorylase (EC 2.4.2.28), encoded by ZS_bin_12_GM000780 or ZS_bin_12_GM001539 or ZS_bin_12_GM002255.
- 5-Methylthio-5-deoxy-D-ribose 1-phosphate ⇌ 5-Methylthio-5-deoxy-D-ribulose 1-phosphate in the cytosol. 5-methylthioribose-1-phosphate isomerase (EC 5.3.1.23), encoded by ZS_bin_12_GM002247.
- 5-Methylthio-5-deoxy-D-ribulose 1-phosphate → 2,3-diketo-5-methylthio-1-phosphopentane + H2O in the cytosol. 5-Methylthio-5-deoxy-D-ribulose 1-phosphate dehydratase (EC 4.2.1.109), no gene assigned.
- 2,3-diketo-5-methylthio-1-phosphopentane + H2O + O2 → 2-keto-4-methylthiobutyrate + Formate + 2 H+ + Phosphate in the cytosol. 2,3-diketo-5-methylthio-1-phosphopentane degradation reaction, no gene assigned.
- 2 ATP + L-Glutamine + H2O + Bicarbonate → 2 ADP + Carbamoyl phosphate + L-Glutamate + 2 H+ + Phosphate in the cytosol. Carbamoyl-phosphate synthase (glutamine-hydrolysing) (EC 6.3.5.5), encoded by ZS_bin_12_GM001480 or ZS_bin_12_GM001481 or ZS_bin_12_GM002202 or (ZS_bin_12_GM001480 and ZS_bin_12_GM001481) or (ZS_bin_12_GM001481 and ZS_bin_12_GM002202).
- L 1 Pyrroline 3 hydroxy 5 carboxylate + 2 H+ + NADH → Trans 4 Hydroxy L proline + NAD+ in the cytosol. L hydroxyproline reductase  NAD (EC 1.5.1.12, 1.5.1.2), encoded by ZS_bin_12_GM000269.
- L 1 Pyrroline 3 hydroxy 5 carboxylate + 2 H+ + NADPH ⇌ Trans 4 Hydroxy L proline + NADP+ in the cytosol. L hydroxyproline reductase  NADP (EC 1.5.1.12, 1.5.1.2), encoded by ZS_bin_12_GM000269.
- 2-Oxoglutarate + Putrescine → 4-Aminobutanal + L-Glutamate in the cytosol. Putrescine Transaminase (EC 2.6.1.29, 2.6.1.82), encoded by ZS_bin_12_GM002280.